Phaseolus_vulgaris_SEED_model (dengxiao01/model_contorl): superpathway of branched chain amino acid biosynthesis
Organism: Phaseolus vulgaris
4 reactions and 3 genes.
The model file names no subsystems; reactions are grouped by the subsystem or pathway that their identifiers have in BiGG, VMH, KEGG or MetaCyc, so a group may be only a fragment of its pathway.

- NADP + 2,3-dihydroxy-isovalerate ⇌ NADPH + H+ + (2S)-2-hydroxy-2-methyl-3-oxobutanoate in the stroma_0. acetohydroxy acid reductoisomerase d0 (EC 1.1.1.86), encoded by Phvul.011G134200.1 or Phvul.005G095900.1.
- NADP + 2,3-Dihydroxy-3-methylvalerate ⇌ NADPH + H+ + 2-Aceto-2-hydroxybutanoate in the stroma_0. 2,3-dihydroxy-3-methylvalerate dehydrogenase (isomerizing) (EC 1.1.1.86), encoded by Phvul.011G134200.1 or Phvul.005G095900.1.
- 2,3-dihydroxy-isovalerate → H2O + 3-Methyl-2-oxobutanoate in the cytosol_0. alpha beta dihydroxyisovalerate dehydratase (EC 4.2.1.9), encoded by Phvul.006G152700.1.
- 2,3-dihydroxy-isovalerate → H2O + 3-Methyl-2-oxobutanoate in the stroma_0. alpha beta dihydroxyisovalerate dehydratase d0 (EC 4.2.1.9), encoded by Phvul.006G152700.1.

Genes: Phvul.011G134200.1, Phvul.005G095900.1, Phvul.006G152700.1